Halomonas_elongata_ModelV3 (EnuhBlaise/Halomonas-elongata-Genome-Scale-Model): Glycine and Serine Metabolism
Organism: Halomonas elongata
10 reactions and 17 genes.
The model file names no subsystems; reactions are grouped by the subsystem or pathway that their identifiers have in BiGG, VMH, KEGG or MetaCyc, so a group may be only a fragment of its pathway.

1. Alanine glyoxylate aminotransferase  irreversible (AGTi), EC 2.6.1.44
   L-Alanine + Glyoxylate ⇌ Glycine + Pyruvate  (cytosol)
   Genes: fig_6666666_879901_peg_2223

2. Glycine hydroxymethyltransferase, reversible (GHMT2r), EC 2.1.2.1
   L-Serine + 5,6,7,8-Tetrahydrofolate ⇌ Glycine + H2O + 5,10-Methylenetetrahydrofolate  (cytosol)
   Genes: fig_6666666_879901_peg_2740

3. Glycine C-acetyltransferase (GLYAT), EC 2.3.1.37
   Acetyl-CoA + Glycine ⇌ L-2-Amino-3-oxobutanoate + Coenzyme A  (cytosol)
   Genes: fig_6666666_879901_peg_3816

4. Glycerate kinase (GLYCK2), EC 2.7.1.31
   ATP + (R)-Glycerate → D-Glycerate 2-phosphate + ADP + H+  (cytosol)
   Genes: fig_6666666_879901_peg_1163

5. Phosphoglycerate dehydrogenase (PGCD), EC 1.1.1.95
   3-Phospho-D-glycerate + Nicotinamide adenine dinucleotide → 3-Phosphohydroxypyruvate + H+ + Nicotinamide adenine dinucleotide - reduced  (cytosol)
   Genes: fig_6666666_879901_peg_2980

6. Phosphoserine transaminase (PSERT), EC 2.6.1.52
   3-Phosphohydroxypyruvate + L-Glutamate → 2-Oxoglutarate + O-Phospho-L-serine  (cytosol)
   Genes: fig_6666666_879901_peg_2223 or fig_6666666_879901_peg_2908

7. Phosphoserine phosphatase (L-serine) (PSP_L), EC 3.1.3.3
   H2O + O-Phospho-L-serine → Phosphate + L-Serine  (cytosol)
   Genes: fig_6666666_879901_peg_1583 or fig_6666666_879901_peg_1612 or fig_6666666_879901_peg_2964

8. L-serine deaminase (SERD_L), EC 4.3.1.19
   L-Serine → Ammonium + Pyruvate  (cytosol)
   Genes: fig_6666666_879901_peg_2098 or fig_6666666_879901_peg_2667 or fig_6666666_879901_peg_421

9. Sarcosine oxidase (SARCOX), EC 1.5.3.1
   H2O + O2 + Sarcosine → Formaldehyde + Glycine + Hydrogen peroxide  (cytosol)
   Genes: fig_6666666_879901_peg_447 and fig_6666666_879901_peg_448 and fig_6666666_879901_peg_449 and fig_6666666_879901_peg_450

10. L-threonine dehydrogenase (THRD), EC 1.1.1.103
   Nicotinamide adenine dinucleotide + L-Threonine → L-2-Amino-3-oxobutanoate + H+ + Nicotinamide adenine dinucleotide - reduced  (cytosol)
   Genes: fig_6666666_879901_peg_3980

Genes: fig_6666666_879901_peg_2223, fig_6666666_879901_peg_2740, fig_6666666_879901_peg_3816, fig_6666666_879901_peg_1163, fig_6666666_879901_peg_2980, fig_6666666_879901_peg_2908, fig_6666666_879901_peg_1583, fig_6666666_879901_peg_1612, fig_6666666_879901_peg_2964, fig_6666666_879901_peg_447, fig_6666666_879901_peg_448, fig_6666666_879901_peg_449, fig_6666666_879901_peg_450, fig_6666666_879901_peg_2098, fig_6666666_879901_peg_2667, fig_6666666_879901_peg_421, fig_6666666_879901_peg_3980